GCA_036503815.1 (dienerlab/2026_strain_course): fatty acid salvage
Organism: an organism or community that the file does not name
91 reactions and 10 genes.

- CoA + 3-Oxoadipyl-CoA => Acetyl-CoA + Succinyl-CoA in the cytosol. Succinyl-CoA:acetyl-CoA C-acyltransferase (EC 2.3.1.16, 2.3.1.9), encoded by AP027764_1_1451 or AP027764_1_4415 or AP027764_1_939.
- Acetyl-CoA + Propionyl-CoA <=> CoA + 2-Methylacetoacetyl-CoA in the cytosol. acetyl-CoA:propanoyl-CoA 2-C-acetyltransferase (EC 2.3.1.16, 2.3.1.9), encoded by AP027764_1_1451 or AP027764_1_4415 or AP027764_1_939.
- Acetyl-CoA + Butyryl-CoA <=> CoA + 3-Oxohexanoyl-CoA in the cytosol. butanoyl-CoA:acetyl-CoA C-butanoyltransferase (EC 2.3.1.16, 2.3.1.9), encoded by AP027764_1_1451 or AP027764_1_4415 or AP027764_1_939.
- NAD + (S)-Hydroxyhexanoyl-CoA <=> H+ + NADH + 3-Oxohexanoyl-CoA in the cytosol. (S)-Hydroxyhexanoyl-CoA:NAD+ oxidoreductase (EC 1.1.1.35), encoded by AP027764_1_1452 or AP027764_1_4414.
- Acetyl-CoA + Octanoyl-CoA <=> CoA + 3-Oxodecanoyl-CoA in the cytosol. Octanoyl-CoA:acetyl-CoA C-acyltransferase (EC 2.3.1.16, 2.3.1.9), encoded by AP027764_1_1451 or AP027764_1_4415 or AP027764_1_939.
- NAD + (S)-Hydroxydecanoyl-CoA <=> H+ + NADH + 3-Oxodecanoyl-CoA in the cytosol. (S)-Hydroxydecanoyl-CoA:NAD+ oxidoreductase (EC 1.1.1.35), encoded by AP027764_1_1452 or AP027764_1_4414.
- Acetyl-CoA + Myristoyl-CoA <=> CoA + 3-Oxopalmitoyl-CoA in the cytosol. myristoyl-CoA:acetylCoA C-myristoyltransferase (EC 2.3.1.16, 2.3.1.9), encoded by AP027764_1_1451 or AP027764_1_4415 or AP027764_1_939.
- NAD + (S)-3-Hydroxyhexadecanoyl-CoA <=> H+ + NADH + 3-Oxopalmitoyl-CoA in the cytosol. (S)-3-Hydroxyhexadecanoyl-CoA:NAD+ oxidoreductase (EC 1.1.1.35), encoded by AP027764_1_1452 or AP027764_1_4414.
- Acetyl-CoA + Decanoyl-CoA <=> CoA + 3-Oxododecanoyl-CoA in the cytosol. Decanoyl-CoA:acetyl-CoA C-acyltransferase (EC 2.3.1.16, 2.3.1.9), encoded by AP027764_1_1451 or AP027764_1_4415 or AP027764_1_939.
- NAD + (S)-3-Hydroxydodecanoyl-CoA <=> H+ + NADH + 3-Oxododecanoyl-CoA in the cytosol. (S)-3-Hydroxydodecanoyl-CoA:NAD+ oxidoreductase (EC 1.1.1.35), encoded by AP027764_1_1452 or AP027764_1_4414.
- Acetyl-CoA + Hexanoyl-CoA <=> CoA + 3-Oxooctanoyl-CoA in the cytosol. Hexanoyl-CoA:acetyl-CoA C-acyltransferase (EC 2.3.1.16, 2.3.1.9), encoded by AP027764_1_1451 or AP027764_1_4415 or AP027764_1_939.
- NAD + (S)-Hydroxyoctanoyl-CoA <=> H+ + NADH + 3-Oxooctanoyl-CoA in the cytosol. (S)-Hydroxyoctanoyl-CoA:NAD+ oxidoreductase (EC 1.1.1.35), encoded by AP027764_1_1452 or AP027764_1_4414.
- CoA + Benzoyl acetyl-CoA <=> H+ + Acetyl-CoA + Benzoyl-CoA in the cytosol. rxn03796 (EC 2.3.1.16, 2.3.1.9), encoded by AP027764_1_1451 or AP027764_1_4415 or AP027764_1_939.
- Acetyl-CoA + Acyl-CoA <=> CoA + 3-Oxoacyl-CoA in the cytosol. Acyl-CoA:acetyl-CoA C-acyltransferase (EC 2.3.1.16, 2.3.1.9), encoded by AP027764_1_1451 or AP027764_1_4415 or AP027764_1_939.
- NAD + (S)-3-Hydroxyacyl-CoA <=> H+ + NADH + 3-Oxoacyl-CoA in the cytosol. (3S)-3-Hydroxyacyl-CoA:NAD+ oxidoreductase (EC 1.1.1.35), encoded by AP027764_1_1452 or AP027764_1_4414.
- Acetyl-CoA + Lauroyl-CoA <=> CoA + 3-Oxotetradecanoyl-CoA in the cytosol. Lauroyl-CoA:acetyl-CoA C-acyltransferase (EC 2.3.1.16, 2.3.1.9), encoded by AP027764_1_1451 or AP027764_1_4415 or AP027764_1_939.
- H+ + NADH + 3-Oxotetradecanoyl-CoA => NAD + (S)-3-Hydroxytetradecanoyl-CoA in the cytosol. (S)-3-Hydroxytetradecanoyl-CoA:NAD+ oxidoreductase (EC 1.1.1.35), encoded by AP027764_1_1452 or AP027764_1_4414.
- (S)-3-Hydroxytetradecanoyl-CoA <=> H2O + (2E)-Tetradecenoyl-CoA in the cytosol. (S)-3-Hydroxytetradecanoyl-CoA hydro-lyase (EC 4.2.1.17), encoded by AP027764_1_1452 or AP027764_1_4414.
- H+ + FAD + Myristoyl-CoA <=> FADH2 + (2E)-Tetradecenoyl-CoA in the cytosol. Tetradecanoyl-CoA:(acceptor) 2,3-oxidoreductase (EC 1.3.8.7), encoded by AP027764_1_3585.
- Acetyl-CoA + OPC6-CoA <=> CoA + 3-Oxo-OPC8-CoA in the cytosol. rxn07681 (EC 2.3.1.16, 2.3.1.9), encoded by AP027764_1_1451 or AP027764_1_4415 or AP027764_1_939.
- NAD + 3-Hydroxy-OPC8-CoA <=> H+ + NADH + 3-Oxo-OPC8-CoA in the cytosol. rxn07680 (EC 1.1.1.35), encoded by AP027764_1_1452 or AP027764_1_4414.
- Acetyl-CoA + OPC4-CoA <=> CoA + 3-Oxo-OPC6-CoA in the cytosol. rxn07685 (EC 2.3.1.16, 2.3.1.9), encoded by AP027764_1_1451 or AP027764_1_4415 or AP027764_1_939.
- NAD + 3-Hydroxy-OPC6-CoA <=> H+ + NADH + 3-Oxo-OPC6-CoA in the cytosol. rxn07684 (EC 1.1.1.35), encoded by AP027764_1_1452 or AP027764_1_4414.
- Acetyl-CoA + (+)-7-Isojasmonic acid CoA <=> CoA + 3-Oxo-OPC4-CoA in the cytosol. rxn07689 (EC 2.3.1.16, 2.3.1.9), encoded by AP027764_1_1451 or AP027764_1_4415 or AP027764_1_939.
- NAD + 3-Hydroxy-OPC4-CoA <=> H+ + NADH + 3-Oxo-OPC4-CoA in the cytosol. rxn07688 (EC 1.1.1.35), encoded by AP027764_1_1452 or AP027764_1_4414.
- Acetyl-CoA + (4Z,7Z,10Z,13Z,16Z,19Z)-Docosahexaenoyl-CoA <=> CoA + (6Z,9Z,12Z,15Z,18Z,21Z)-3-Oxotetracosahexa-6,9,12,15,18,21-enoyl-CoA in the cytosol. rxn07727 (EC 2.3.1.16, 2.3.1.9), encoded by AP027764_1_1451 or AP027764_1_4415 or AP027764_1_939.
- Acetyl-CoA + (4Z,7Z,10Z,13Z,16Z)-Docosapentaenoyl-CoA <=> CoA + (6Z,9Z,12Z,15Z,18Z)-3-Oxotetracosapenta-6,9,12,15,18-enoyl-CoA in the cytosol. rxn07743 (EC 2.3.1.16, 2.3.1.9), encoded by AP027764_1_1451 or AP027764_1_4415 or AP027764_1_939.
- CoA + 7-Methyl-3-oxo-6-octenoyl-CoA <=> Acetyl-CoA + 5-Methylhex-4-enoyl-CoA in the cytosol. 7-methyl-3-oxo-6-octenoyl-CoA:acetyl-CoA C-acyltransferase (EC 2.3.1.16, 2.3.1.9), encoded by AP027764_1_1451 or AP027764_1_4415 or AP027764_1_939.
- CoA + 5-Methyl-3-oxo-4-hexenoyl-CoA <=> H+ + Acetyl-CoA + Dimethylacryloyl-CoA in the cytosol. 3-methylcrotonyl-CoA:acetyl-CoA C-acyltransferase (EC 2.3.1.16, 2.3.1.9), encoded by AP027764_1_1451 or AP027764_1_4415 or AP027764_1_939.
- ATP + CoA + Butyrate => PPi + H+ + AMP + Butyryl-CoA in the cytosol. Butanoate:CoA ligase (AMP-forming) (EC 6.2.1.2, 6.2.1.3), encoded by AP027764_1_2073 or AP027764_1_2174 or AP027764_1_3781.
- ATP + CoA + Palmitate => PPi + H+ + AMP + Palmitoyl-CoA in the cytosol. Palmitate:CoA ligase (AMP-forming) (EC 6.2.1.2, 6.2.1.3), encoded by AP027764_1_2073 or AP027764_1_2174 or AP027764_1_3781.
- H+ + FAD + Palmitoyl-CoA => FADH2 + (2E)-Hexadecenoyl-CoA in the cytosol. Palmitoyl-CoA:oxygen 2-oxidoreductase (EC 1.3.8.7), encoded by AP027764_1_3585.
- (S)-3-Hydroxyhexadecanoyl-CoA <=> H2O + (2E)-Hexadecenoyl-CoA in the cytosol. (S)-3-Hydroxyhexadecanoyl-CoA hydro-lyase (EC 4.2.1.17), encoded by AP027764_1_1452 or AP027764_1_4414.
- NAD + (S)-3-Hydroxybutyryl-CoA <=> H+ + NADH + Acetoacetyl-CoA in the cytosol. (S)-3-Hydroxybutanoyl-CoA:NAD+ oxidoreductase (EC 1.1.1.35), encoded by AP027764_1_1452 or AP027764_1_4414.
- H+ + FAD + Isovaleryl-CoA => FADH2 + Dimethylacryloyl-CoA in the cytosol. 3-Methylbutanoyl-CoA:(acceptor) 2,3-oxidoreductase (EC 1.3.8.7), encoded by AP027764_1_4081.
- (S)-3-Hydroxydodecanoyl-CoA <=> H2O + (2E)-Dodecenoyl-CoA in the cytosol. (S)-3-Hydroxydodecanoyl-CoA hydro-lyase (EC 4.2.1.17), encoded by AP027764_1_1452 or AP027764_1_4414.
- H+ + FAD + Lauroyl-CoA <=> FADH2 + (2E)-Dodecenoyl-CoA in the cytosol. Lauroyl-CoA:(acceptor) 2,3-oxidoreductase (EC 1.3.8.7), encoded by AP027764_1_3585.
- (S)-Hydroxydecanoyl-CoA <=> H2O + (2E)-Decenoyl-CoA in the cytosol. (S)-Hydroxydecanoyl-CoA hydro-lyase (EC 4.2.1.17), encoded by AP027764_1_1452 or AP027764_1_4414.
- H+ + FAD + Decanoyl-CoA <=> FADH2 + (2E)-Decenoyl-CoA in the cytosol. Decanoyl-CoA:(acceptor) 2,3-oxidoreductase (EC 1.3.8.7), encoded by AP027764_1_3585.
- (S)-Hydroxyoctanoyl-CoA <=> H2O + (2E)-Octenoyl-CoA in the cytosol. (S)-Hydroxyoctanoyl-CoA hydro-lyase (EC 4.2.1.17), encoded by AP027764_1_1452 or AP027764_1_4414.
- H+ + FAD + Octanoyl-CoA <=> FADH2 + (2E)-Octenoyl-CoA in the cytosol. Octanoyl-CoA:oxygen 2-oxidoreductase (EC 1.3.8.7), encoded by AP027764_1_3585.
- (S)-Hydroxyhexanoyl-CoA <=> H2O + (2E)-Hexenoyl-CoA in the cytosol. (S)-Hydroxyhexanoyl-CoA hydro-lyase (EC 4.2.1.17), encoded by AP027764_1_1452 or AP027764_1_4414.
- H+ + FAD + Hexanoyl-CoA <=> FADH2 + (2E)-Hexenoyl-CoA in the cytosol. Hexanoyl-CoA:(acceptor) 2,3-oxidoreductase (EC 1.3.8.7), no gene assigned.
- NAD + 3alpha,7alpha,24-Trihydroxy-5beta-cholestanoyl-CoA <=> H+ + NADH + 3alpha,7alpha-Dihydroxy-5beta-24-oxocholestanoyl-CoA in the cytosol. 3alpha,7alpha,24-trihydroxy-5beta-cholestanoyl-CoA:NAD+ oxidoreductase (EC 1.1.1.35), encoded by AP027764_1_1452 or AP027764_1_4414.
- CoA + 3alpha,7alpha-Dihydroxy-5beta-24-oxocholestanoyl-CoA => Propionyl-CoA + Chenodeoxyglycocholoyl-CoA in the cytosol. acetyl-CoA C-acyltransferase, putative / 3-ketoacyl-CoA thiolase, putative (EC 2.3.1.16, 2.3.1.9), encoded by AP027764_1_1451 or AP027764_1_4415 or AP027764_1_939.
- 2 H+ + FAD + Propionyl-CoA => Acrylyl-CoA + FADH2 in the cytosol. Propanoyl-CoA:(acceptor) 2,3-oxidoreductase (EC 1.3.8.7), no gene assigned.
- 2 H+ + Propionyl-CoA + Electron-transferring flavoprotein => Acrylyl-CoA + Reduced electron-transferring flavoprotein in the cytosol. Propanoyl-CoA:(acceptor) 2,3-oxidoreductase (EC 1.3.8.7), encoded by AP027764_1_3585.
- NAD + 3alpha,7alpha,12alpha,24-Tetrahydroxy-5beta-cholestanoyl-CoA <=> H+ + NADH + 3alpha,7alpha,12alpha-Trihydroxy-5beta-24-oxocholestanoyl-CoA in the cytosol. 3alpha,7alpha,12alpha,24-tetrahydroxy-5beta-cholestanoyl-CoA:NAD+ oxidoreductase (EC 1.1.1.35), encoded by AP027764_1_1452 or AP027764_1_4414.
- NAD + (24R,25R)-3alpha,7alpha,12alpha,24-Tetrahydroxy-5beta-cholestan-26- oyl-CoA <=> H+ + NADH + 3alpha,7alpha,12alpha-Trihydroxy-5beta-24-oxocholestanoyl-CoA in the cytosol. 3alpha,7alpha,12alpha,24-tetrahydroxy-5beta-cholestanoyl-CoA:NAD+ oxidoreductase (EC 1.1.1.35), encoded by AP027764_1_1452 or AP027764_1_4414.
- NAD + (Hydroxymethylphenyl)succinyl-CoA <=> H+ + NADH + Benzoylsuccinyl-CoA in the cytosol. (3S)-3-Hydroxyacyl-CoA:NAD+ oxidoreductase (EC 1.1.1.35), encoded by AP027764_1_1452 or AP027764_1_4414.
- H+ + NADH + 3-Oxoadipyl-CoA => NAD + (3S)-3-Hydroxyadipyl-CoA in the cytosol. (S)-3-hydroxyacyl-CoA:NAD+ oxidoreductase (EC 1.1.1.35), encoded by AP027764_1_1452 or AP027764_1_4414.
- ATP + CoA + fa1 => PPi + AMP + fa1coa in the cytosol. FACOAL140(ISO) (EC 6.2.1.2, 6.2.1.3), encoded by AP027764_1_2073 or AP027764_1_2174 or AP027764_1_3781.
- ATP + CoA + fa4 => PPi + AMP + fa4coa in the cytosol. FACOAL150(anteiso) (EC 6.2.1.2, 6.2.1.3), encoded by AP027764_1_2073 or AP027764_1_2174 or AP027764_1_3781.
- ATP + CoA + fa3 => PPi + AMP + fa3coa in the cytosol. FACOAL150(ISO) (EC 6.2.1.2, 6.2.1.3), encoded by AP027764_1_2073 or AP027764_1_2174 or AP027764_1_3781.
- ATP + CoA + fa6 => PPi + AMP + fa6coa in the cytosol. FACOAL160(ISO) (EC 6.2.1.2, 6.2.1.3), encoded by AP027764_1_2073 or AP027764_1_2174 or AP027764_1_3781.
- ATP + CoA + fa12 => PPi + AMP + fa12coa in the cytosol. FACOAL170(anteiso) (EC 6.2.1.2, 6.2.1.3), encoded by AP027764_1_2073 or AP027764_1_2174 or AP027764_1_3781.
- ATP + CoA + fa11 => PPi + AMP + fa11coa in the cytosol. FACOAL170(ISO) (EC 6.2.1.2, 6.2.1.3), encoded by AP027764_1_2073 or AP027764_1_2174 or AP027764_1_3781.
- ATP + CoA + Myristic acid => PPi + H+ + AMP + Myristoyl-CoA in the cytosol. acyl-coenzyme A ligase (EC 6.2.1.2, 6.2.1.3), encoded by AP027764_1_2073 or AP027764_1_2174 or AP027764_1_3781.
- (S)-3-Hydroxyacyl-CoA <=> H2O + trans-2-Enoyl-CoA in the cytosol. (3S)-3-Hydroxyacyl-CoA hydro-lyase (EC 4.2.1.17), encoded by AP027764_1_1452 or AP027764_1_4414.
- 3-Hydroxy-OPC8-CoA <=> H2O + trans-2-Enoyl-OPC8-CoA in the cytosol. rxn07679 (EC 4.2.1.17), encoded by AP027764_1_1452 or AP027764_1_4414.
- 3-Hydroxy-OPC6-CoA <=> H2O + trans-2-Enoyl-OPC6-CoA in the cytosol. rxn07683 (EC 4.2.1.17), encoded by AP027764_1_1452 or AP027764_1_4414.
- 3-Hydroxy-OPC4-CoA <=> H2O + trans-2-Enoyl-OPC4-CoA in the cytosol. rxn07687 (EC 4.2.1.17), encoded by AP027764_1_1452 or AP027764_1_4414.
- NAD + 3-Hydroxy-5-methylhex-4-enoyl-CoA <=> H+ + NADH + 5-Methyl-3-oxo-4-hexenoyl-CoA in the cytosol. 3-hydroxy-5-methylhex-4-enoyl-CoA:NAD+ oxidoreductase (EC 1.1.1.35), encoded by AP027764_1_1452 or AP027764_1_4414.
- ATP [cytosol] + CoA [cytosol] + H+ [extracellular space] + Decanoate [extracellular space] => PPi [cytosol] + 2 H+ [cytosol] + AMP [cytosol] + Decanoyl-CoA [cytosol]. fatty-acid-CoA ligase (decanoate transport via vectoral Co-A coupling) (EC 6.2.1.2, 6.2.1.3), encoded by AP027764_1_2073 or AP027764_1_2174 or AP027764_1_3781.
- ATP [cytosol] + CoA [cytosol] + H+ [extracellular space] + ddca [extracellular space] => PPi [cytosol] + 2 H+ [cytosol] + AMP [cytosol] + Lauroyl-CoA [cytosol]. fatty-acid-CoA ligase (dodecanoate transport via vectoral Co-A coupling) (EC 6.2.1.2, 6.2.1.3), encoded by AP027764_1_2073 or AP027764_1_2174 or AP027764_1_3781.
- ATP [cytosol] + CoA [cytosol] + H+ [extracellular space] + Myristic acid [extracellular space] => PPi [cytosol] + 2 H+ [cytosol] + AMP [cytosol] + Myristoyl-CoA [cytosol]. fatty-acid-CoA ligase (tetradecanoate transport via vectoral Co-A coupling) (EC 6.2.1.2, 6.2.1.3), encoded by AP027764_1_2073 or AP027764_1_2174 or AP027764_1_3781.
- ATP [cytosol] + CoA [cytosol] + H+ [extracellular space] + tetradecenoate [extracellular space] => PPi [cytosol] + H+ [cytosol] + AMP [cytosol] + Tetradecenoyl-CoA [cytosol]. fatty-acid-CoA ligase (tetradecenoate transport via vectoral Co-A coupling) (EC 6.2.1.2, 6.2.1.3), encoded by AP027764_1_2073 or AP027764_1_2174 or AP027764_1_3781.
- ATP [cytosol] + CoA [cytosol] + H+ [extracellular space] + Palmitate [extracellular space] => PPi [cytosol] + 2 H+ [cytosol] + AMP [cytosol] + Palmitoyl-CoA [cytosol]. fatty-acid-CoA ligase (hexadecanoate transport via vectoral Co-A coupling) (EC 6.2.1.2, 6.2.1.3), encoded by AP027764_1_2073 or AP027764_1_2174 or AP027764_1_3781.
- ATP [cytosol] + CoA [cytosol] + H+ [extracellular space] + hexadecenoate [extracellular space] => PPi [cytosol] + H+ [cytosol] + AMP [cytosol] + Hexadecenoyl-CoA [cytosol]. fatty-acid-CoA ligase (hexadecenoate transport via vectoral Co-A coupling) (EC 6.2.1.2, 6.2.1.3), encoded by AP027764_1_2073 or AP027764_1_2174 or AP027764_1_3781.
- ATP [cytosol] + CoA [cytosol] + H+ [extracellular space] + ocdca [extracellular space] => PPi [cytosol] + 2 H+ [cytosol] + AMP [cytosol] + strcoa [cytosol]. fatty-acid-CoA ligase (octadecanoate transport via vectoral Co-A coupling) (EC 6.2.1.2, 6.2.1.3), encoded by AP027764_1_2073 or AP027764_1_2174 or AP027764_1_3781.
- 2 H+ + FAD + strcoa => FADH2 + (2E)-Octadecenoyl-CoA in the cytosol. acyl-CoA dehydrogenase (octadecanoyl-CoA) (EC 1.3.8.7), encoded by AP027764_1_3585.
- ATP [cytosol] + CoA [cytosol] + H+ [extracellular space] + octadecenoate [extracellular space] => PPi [cytosol] + H+ [cytosol] + AMP [cytosol] + Octadecenoyl-CoA [cytosol]. fatty-acid-CoA ligase (octadecenoate transport via vectoral Co-A coupling) (EC 6.2.1.2, 6.2.1.3), encoded by AP027764_1_2073 or AP027764_1_2174 or AP027764_1_3781.
- ATP [cytosol] + CoA [cytosol] + H+ [extracellular space] + Hexanoate [extracellular space] => PPi [cytosol] + 2 H+ [cytosol] + AMP [cytosol] + Hexanoyl-CoA [cytosol]. fatty-acid-CoA ligase (hexanoate transport via vectoral Co-A coupling) (EC 6.2.1.2, 6.2.1.3), encoded by AP027764_1_2073 or AP027764_1_2174 or AP027764_1_3781.
- ATP [cytosol] + CoA [cytosol] + H+ [extracellular space] + octanoate [extracellular space] => PPi [cytosol] + 2 H+ [cytosol] + AMP [cytosol] + Octanoyl-CoA [cytosol]. fatty-acid-CoA ligase (octanoate transport via vectoral Co-A coupling) (EC 6.2.1.2, 6.2.1.3), encoded by AP027764_1_2073 or AP027764_1_2174 or AP027764_1_3781.
- NAD + (S)-3-Hydroxyoctadecanoyl-CoA => H+ + NADH + 3-Oxostearoyl-CoA in the cytosol. 3-hydroxyacyl-CoA dehydrogenase (3-oxooctadecanoyl-CoA) (EC 1.1.1.35), encoded by AP027764_1_1452 or AP027764_1_4414.
- CoA + 3-Oxostearoyl-CoA => H+ + Acetyl-CoA + Palmitoyl-CoA in the cytosol. 3-ketoacyl-CoA thiolase (EC 2.3.1.16, 2.3.1.9), encoded by AP027764_1_1451 or AP027764_1_4415 or AP027764_1_939.
- ATP + CoA + octanoate => PPi + H+ + AMP + Octanoyl-CoA in the cytosol. octanoyl-CoA ligase (EC 6.2.1.2, 6.2.1.3), encoded by AP027764_1_2073 or AP027764_1_2174 or AP027764_1_3781.
- ATP + CoA + octadecynoate => PPi + AMP + Octadecynoyl-CoA in the cytosol. fatty-acid--CoA ligase (octadecynoate) (EC 6.2.1.2, 6.2.1.3), encoded by AP027764_1_2073 or AP027764_1_2174 or AP027764_1_3781.
- ATP + CoA + ocdca => PPi + H+ + AMP + strcoa in the cytosol. acyl-coenzyme A ligase (EC 6.2.1.2, 6.2.1.3), encoded by AP027764_1_2073 or AP027764_1_2174 or AP027764_1_3781.
- ATP + CoA + ddca => PPi + H+ + AMP + Lauroyl-CoA in the cytosol. acyl-coenzyme A ligase (EC 6.2.1.2, 6.2.1.3), encoded by AP027764_1_2073 or AP027764_1_2174 or AP027764_1_3781.
- ATP + CoA + Decanoate => PPi + H+ + AMP + Decanoyl-CoA in the cytosol. fatty-acid--CoA ligase (decanoate), peroxisomal (EC 6.2.1.2, 6.2.1.3), encoded by AP027764_1_2073 or AP027764_1_2174 or AP027764_1_3781.
- ATP + CoA + Fatty acid (Iso-C16:1) <=> PPi + H+ + AMP + Iso-C16:1 CoA in the cytosol. fatty-acid--CoA ligase (Iso-C16:1) (EC 6.2.1.2, 6.2.1.3), encoded by AP027764_1_2073 or AP027764_1_2174 or AP027764_1_3781.
- ATP + CoA + Fatty acid (Anteiso-C17:1) <=> PPi + H+ + AMP + Anteiso-C17:1 CoA in the cytosol. fatty-acid--CoA ligase (anteiso-C17:1) (EC 6.2.1.2, 6.2.1.3), encoded by AP027764_1_2073 or AP027764_1_2174 or AP027764_1_3781.
- ATP + CoA + Fatty acid (Iso-C17:1) <=> PPi + H+ + AMP + Iso-C17:1 CoA in the cytosol. fatty-acid--CoA ligase (Iso-C17:1) (EC 6.2.1.2, 6.2.1.3), encoded by AP027764_1_2073 or AP027764_1_2174 or AP027764_1_3781.
- ATP + CoA + fa1 => PPi + AMP + Iso-C14:0 CoA in the cytosol. fatty-acid--CoA ligase (Iso-C14:0) (EC 6.2.1.2, 6.2.1.3), encoded by AP027764_1_2073 or AP027764_1_2174 or AP027764_1_3781.
- ATP + CoA + fa4 => PPi + AMP + Anteiso-C15:0 CoA in the cytosol. fatty-acid--CoA ligase (anteiso-C15:0) (EC 6.2.1.2, 6.2.1.3), encoded by AP027764_1_2073 or AP027764_1_2174 or AP027764_1_3781.
- ATP + CoA + fa3 => PPi + AMP + Iso-C15:0 CoA in the cytosol. fatty-acid--CoA ligase (Iso-C15:0) (EC 6.2.1.2, 6.2.1.3), encoded by AP027764_1_2073 or AP027764_1_2174 or AP027764_1_3781.
- ATP + CoA + fa6 => PPi + AMP + Iso-C16:0 CoA in the cytosol. fatty-acid--CoA ligase (Iso-C16:0) (EC 6.2.1.2, 6.2.1.3), encoded by AP027764_1_2073 or AP027764_1_2174 or AP027764_1_3781.
- ATP + CoA + fa11 => PPi + AMP + Iso-C17:0 CoA in the cytosol. fatty-acid--CoA ligase (Iso-C17:0) (EC 6.2.1.2, 6.2.1.3), encoded by AP027764_1_2073 or AP027764_1_2174 or AP027764_1_3781.
- ATP + CoA + Oleate => PPi + H+ + AMP + cis-octadec-9-enoyl-coa in the cytosol. acyl coa transferase (c18:1(c9)) (EC 6.2.1.2, 6.2.1.3), encoded by AP027764_1_2073 or AP027764_1_2174 or AP027764_1_3781.
- NAD + (2R)-3-hydroxy-2-methylpropanoate <=> H+ + NADH + (2S)-2-methyl-3-oxopropanoate in the cytosol. 3-Hydroxy-2-methylpropanoate:NAD+ oxidoreductase (EC 1.1.1.35), encoded by AP027764_1_1452 or AP027764_1_4414.

Genes: AP027764_1_1451, AP027764_1_4415, AP027764_1_939, AP027764_1_2073, AP027764_1_2174, AP027764_1_3781, AP027764_1_3585, AP027764_1_1452, AP027764_1_4414, AP027764_1_4081